SRR9205541.asm1 (Gibbons-Lab/2021_microbiome_course_data): Arginine and proline metabolism
Organism: an organism or community that the file does not name
26 reactions and 21 genes.
The model file names no subsystems; reactions are grouped by the subsystem or pathway that their identifiers have in BiGG, VMH, KEGG or MetaCyc, so a group may be only a fragment of its pathway.

- 4-Aminobutanoate + 2-Oxoglutarate → L-Glutamate + Succinic semialdehyde in the cytosol. 4-aminobutyrate transaminase (EC 2.6.1.19), encoded by k141_30_131.
- N2-Acetyl-L-ornithine + 2-Oxoglutarate ⇌ N-Acetyl-L-glutamate 5-semialdehyde + L-Glutamate in the cytosol. Acetylornithine transaminase (EC 2.6.1.11), encoded by k141_30_131 or k141_60_54.
- N-Acetyl-L-glutamate 5-semialdehyde + Nicotinamide adenine dinucleotide phosphate + Phosphate ⇌ N-Acetyl-L-glutamyl 5-phosphate + H+ + Nicotinamide adenine dinucleotide phosphate - reduced in the cytosol. N-acetyl-g-glutamyl-phosphate reductase (EC 1.2.1.38), encoded by k141_30_159.
- ATP + L-Glutamate → ADP + L-Glutamate 5-phosphate in the cytosol. Glutamate 5-kinase (EC 2.7.2.11), encoded by k141_7_63 or k141_7_64.
- L-Glutamate 5-phosphate + H+ + Nicotinamide adenine dinucleotide phosphate - reduced → L-Glutamate 5-semialdehyde + Nicotinamide adenine dinucleotide phosphate + Phosphate in the cytosol. Glutamate-5-semialdehyde dehydrogenase (EC 1.2.1.41), encoded by k141_7_63.
- L-Glutamate 5-semialdehyde → 1-Pyrroline-5-carboxylate + H2O + H+ in the cytosol. L-glutamate 5-semialdehyde dehydratase (spontaneous), spontaneous (no gene).
- 1-Pyrroline-5-carboxylate + 2 H+ + Nicotinamide adenine dinucleotide phosphate - reduced → Nicotinamide adenine dinucleotide phosphate + L-Proline in the cytosol. Pyrroline-5-carboxylate reductase (EC 1.5.1.2), encoded by k141_65_167.
- Ornithine ⇌ Ammonium + L-Proline in the cytosol. Ornithine cyclodeaminase (EC 4.3.1.12), encoded by k141_30_151.
- 1-Pyrroline-5-carboxylate + 2 H+ + Nicotinamide adenine dinucleotide - reduced → Nicotinamide adenine dinucleotide + L-Proline in the cytosol. Pyrroline-5-carboxylate reductase(nadh) (EC 1.5.1.2, 1.5.99.8), encoded by k141_65_167.
- 2-Oxoglutarate + Ornithine ⇌ L-Glutamate 5-semialdehyde + L-Glutamate in the cytosol. Ornithine transaminase (EC 2.6.1.13), encoded by k141_30_131 or k141_60_54.
- L-Glutamate 5-phosphate + H+ + Nicotinamide adenine dinucleotide - reduced → L-Glutamate 5-semialdehyde + Nicotinamide adenine dinucleotide + Phosphate in the cytosol. Glutamate 5 semialdehyde dehydrogenase (EC 1.2.1.41), encoded by k141_7_63.
- N-Acetyl-L-glutamate + ATP → N-Acetyl-L-glutamyl 5-phosphate + ADP in the cytosol. Acetylglutamate kinase (EC 2.7.2.8), encoded by k141_30_129.
- N2-Acetyl-L-ornithine + H2O → Acetate + Ornithine in the cytosol. Acetylornithine deacetylase (EC 3.5.1.14, 3.5.1.16), encoded by k141_44_194.
- Carbamoyl phosphate + Ornithine ⇌ L-Citrulline + H+ + Phosphate in the cytosol. Ornithine carbamoyltransferase (EC 2.1.3.3), encoded by k141_19_36 or k141_30_130.
- L-Aspartate + ATP + L-Citrulline → AMP + N(omega)-(L-Arginino)succinate + H+ + Diphosphate in the cytosol. Argininosuccinate synthase (EC 6.3.4.5), encoded by k141_30_127 or k141_30_160.
- N(omega)-(L-Arginino)succinate ⇌ L-Arginine + Fumarate in the cytosol. Argininosuccinate lyase (EC 4.3.2.1), encoded by k141_30_127.
- L-Arginine + H+ → Agmatine + CO2 in the cytosol. Arginine decarboxylase (EC 4.1.1.19), encoded by k141_65_70.
- Agmatine + H2O → Putrescine + Urea in the cytosol. Agmatinase (EC 3.5.3.11), encoded by k141_19_181.
- 2-Oxoglutarate + Putrescine → 4-Aminobutanal + L-Glutamate in the cytosol. Putrescine Transaminase (EC 2.6.1.29, 2.6.1.82), encoded by k141_60_54.
- L-Arginine ⇌ D-Arginine in the cytosol. Arginine racemase, encoded by k141_64_40.
- H+ + Ornithine → CO2 + Putrescine in the cytosol. Ornithine Decarboxylase (EC 4.1.1.17), encoded by k141_65_70.
- H2O + L-Prolinylglycine → Glycine + L-Proline in the cytosol. Aminopeptidase (pro-gly), encoded by k141_11_13.
- 2 ATP + L-Glutamine + H2O + Bicarbonate → 2 ADP + Carbamoyl phosphate + L-Glutamate + 2 H+ + Phosphate in the cytosol. Carbamoyl-phosphate synthase (glutamine-hydrolysing) (EC 6.3.5.5), encoded by k141_19_36 or k141_19_43 or k141_19_44 or (k141_19_43 and k141_19_44).
- L 1 Pyrroline 3 hydroxy 5 carboxylate + 2 H+ + Nicotinamide adenine dinucleotide phosphate - reduced ⇌ Trans 4 Hydroxy L proline + Nicotinamide adenine dinucleotide phosphate in the cytosol. L hydroxyproline reductase  NADP (EC 1.5.1.12, 1.5.1.2), no gene assigned.
- L 1 Pyrroline 3 hydroxy 5 carboxylate + 2 H2O + Nicotinamide adenine dinucleotide → L erythro 4 Hydroxyglutamate + H+ + Nicotinamide adenine dinucleotide - reduced in the cytosol. L-1-pyrroline-3-hydroxy-5-carboxylate dehydrogenase (EC 1.2.1.88, 1.5.1.12), no gene assigned.
- 2-Oxoglutarate + L erythro 4 Hydroxyglutamate → 4 Hydroxy 2 oxoglutarate + L-Glutamate in the cytosol. L erythro 4 Hydroxyglutamate2 oxoglutarate aminotransferase (EC 2.6.1.23), encoded by k141_13_24 or k141_19_157.